One subsystem of Automatically generated from KEGG database (sysbiomics/Limosilactobacillus_reuteri_KUB_AC5-GSMM), a genome-scale metabolic model of an organism or community that the file does not name: 7 reactions and 13 genes.

1. ATP:carbamate phosphotransferase, EC 2.7.2.2
   ATP + Ammonia + HCO3- <-> H2O + ADP + Carbamoyl phosphate  (system)
   Genes: LAR_0420
   Note: Included by getKEGGModelForOrganism (without HMMs)

2. Carbamoyl-phosphate:L-ornithine carbamoyltransferase, EC 2.1.3.3
   L-Ornithine + Carbamoyl phosphate <-> Orthophosphate + L-Citrulline  (system)
   Genes: LAR_0419
   Note: Included by getKEGGModelForOrganism (without HMMs)

3. L-Arginine iminohydrolase, EC 3.5.3.6
   H2O + L-Arginine <-> Ammonia + L-Citrulline  (system)
   Genes: LAR_0435
   Note: Included by getKEGGModelForOrganism (without HMMs)

4. L-Citrulline:L-aspartate ligase (AMP-forming), EC 6.3.4.5
   ATP + L-Aspartate + L-Citrulline <-> Diphosphate + AMP + N-(L-Arginino)succinate  (system)
   Genes: LAR_0702
   Note: Included by getKEGGModelForOrganism (without HMMs)

5. 2-(Nomega-L-arginino)succinate arginine-lyase (fumarate-forming), EC 4.3.2.1
   N-(L-Arginino)succinate <-> L-Arginine + Fumarate  (system)
   Genes: LAR_0703
   Note: Included by getKEGGModelForOrganism (without HMMs)

6. L-Glutamate:ammonia ligase (ADP-forming), EC 6.3.1.2
   ATP + Ammonia + L-Glutamate <-> ADP + Orthophosphate + L-Glutamine  (system)
   Genes: LAR_1135
   Note: Included by getKEGGModelForOrganism (without HMMs)

7. L-glutamine amidohydrolase, EC 1.4.1.13, 1.4.1.14, 1.4.7.1, 3.5.1.2
   H2O + L-Glutamine <-> Ammonia + L-Glutamate  (system)
   Genes: LAR_0237 or LAR_1188 or LAR_0080 or LAR_0877 or LAR_0081 or LAR_0876 or LAR_0133
   Note: Included by getKEGGModelForOrganism (without HMMs)

Subsystem: Arginine biosynthesis